Naphthalene degradation - Pseudonocardia sp. DSM 110487
KEGG pathway psds00626
Organism: Pseudonocardia sp. DSM 110487 (Prokaryotes > Bacteria > Actinomycetota > Pseudonocardia)
Projected from a reference pathway through KEGG orthologs, so not all of it need apply to this organism.
Only part of this genome's gene assignments is listed here.
Class: Metabolism > Xenobiotics biodegradation and metabolism

[Reactions]
* 1-Hydroxymethylnaphthalene => 1-Naphthaldehyde. 1-Hydroxymethylnaphthalene + NAD+ <=> 1-Naphthaldehyde + NADH + H+ (R06917, EC 1.1.1.1). Catalysed by S-(hydroxymethyl)glutathione dehydrogenase / alcohol dehydrogenase: K1T35_02840; alcohol dehydrogenase, propanol-preferring: K1T35_05010, K1T35_18620.
* (2-Naphthyl)methanol => 2-Naphthaldehyde. (2-Naphthyl)methanol + NAD+ <=> 2-Naphthaldehyde + NADH + H+ (R06927, EC 1.1.1.1). Catalysed by S-(hydroxymethyl)glutathione dehydrogenase / alcohol dehydrogenase: K1T35_02840; alcohol dehydrogenase, propanol-preferring: K1T35_05010, K1T35_18620.
